Pathway: Glycolysis / Gluconeogenesis - Bartonella sp. JB15
KEGG pathway bart00010
Organism: Bartonella sp. JB15 (Prokaryotes > Bacteria > Alphaproteobacteria > Bartonella)
Genes are placed on KEGG's reference pathway by orthology. The organism may not use every step.
Class: Metabolism > Carbohydrate metabolism

[Pyruvate oxidation, pyruvate => acetyl-CoA (module M00307, complete in this genome)]
Step 1: Pyruvate + Thiamin diphosphate => 2-(alpha-Hydroxyethyl)thiamine diphosphate. Pyruvate + Thiamin diphosphate <=> 2-(alpha-Hydroxyethyl)thiamine diphosphate + CO2 (R00014, EC 1.2.4.1). Catalysed by pyruvate dehydrogenase E1 component subunit alpha: BJB15x_004360; pyruvate dehydrogenase E1 component subunit beta: BJB15x_004370.
Step 2: 2-(alpha-Hydroxyethyl)thiamine diphosphate + Enzyme N6-(lipoyl)lysine <=> [Dihydrolipoyllysine-residue acetyltransferase] S-acetyldihydrolipoyllysine + Thiamin diphosphate (R03270, EC 1.2.4.1). Catalysed by pyruvate dehydrogenase E1 component subunit alpha: BJB15x_004360; pyruvate dehydrogenase E1 component subunit beta: BJB15x_004370.
Step 3: [Dihydrolipoyllysine-residue acetyltransferase] S-acetyldihydrolipoyllysine <=> Acetyl-CoA + Enzyme N6-(dihydrolipoyl)lysine. Acetyl-CoA + Enzyme N6-(dihydrolipoyl)lysine <=> CoA + [Dihydrolipoyllysine-residue acetyltransferase] S-acetyldihydrolipoyllysine (R02569, EC 2.3.1.12). Catalysed by pyruvate dehydrogenase E2 component (dihydrolipoyllysine-residue acetyltransferase): BJB15x_004380.
  Alternative to steps 1-3: Pyruvate => Acetyl-CoA. Pyruvate + CoA + NAD+ <=> Acetyl-CoA + CO2 + NADH + H+ (R00209, EC 1.2.1.104). Catalysed by pyruvate dehydrogenase E1 component subunit alpha: BJB15x_004360; pyruvate dehydrogenase E1 component subunit beta: BJB15x_004370; dihydrolipoyl dehydrogenase: BJB15x_004390, BJB15x_012070; pyruvate dehydrogenase E2 component (dihydrolipoyllysine-residue acetyltransferase): BJB15x_004380.
Step 4: Enzyme N6-(dihydrolipoyl)lysine <=> Enzyme N6-(lipoyl)lysine. Enzyme N6-(dihydrolipoyl)lysine + NAD+ <=> Enzyme N6-(lipoyl)lysine + NADH + H+ (R07618, EC 1.8.1.4). Catalysed by dihydrolipoyl dehydrogenase: BJB15x_004390, BJB15x_012070.

[Gluconeogenesis, oxaloacetate => fructose-6P (module M00003, partly present)]
Step 1: Oxaloacetate => Phosphoenolpyruvate. Reaction R00431 or R00726 or R00341. No gene is listed for this step.
Step 2: Phosphoenolpyruvate <=> 2-Phospho-D-glycerate. 2-Phospho-D-glycerate <=> Phosphoenolpyruvate + H2O (R00658, EC 4.2.1.11). Catalysed by enolase 1/2/3: BJB15x_004340.
Step 3: 2-Phospho-D-glycerate <=> 3-Phospho-D-glycerate (R01518, EC 5.4.2.11). Catalysed by 2,3-bisphosphoglycerate-dependent phosphoglycerate mutase: BJB15x_001260.
Step 4: 3-Phospho-D-glycerate <=> 3-Phospho-D-glyceroyl phosphate. ATP + 3-Phospho-D-glycerate <=> ADP + 3-Phospho-D-glyceroyl phosphate (R01512, EC 2.7.2.3). Catalysed by phosphoglycerate kinase: BJB15x_011000.
Step 5: 3-Phospho-D-glyceroyl phosphate <=> D-Glyceraldehyde 3-phosphate. D-Glyceraldehyde 3-phosphate + Orthophosphate + NAD+ <=> 3-Phospho-D-glyceroyl phosphate + NADH + H+ (R01061, EC 1.2.1.12). Catalysed by glyceraldehyde 3-phosphate dehydrogenase (phosphorylating): BJB15x_011010.
Step 6: D-Glyceraldehyde 3-phosphate <=> Glycerone phosphate (R01015, EC 5.3.1.1). Catalysed by triosephosphate isomerase (TIM): BJB15x_004300.
Step 7: Glycerone phosphate + D-Glyceraldehyde 3-phosphate <=> D-Fructose 1,6-bisphosphate. D-Fructose 1,6-bisphosphate <=> Glycerone phosphate + D-Glyceraldehyde 3-phosphate (R01068, EC 4.1.2.13). Catalysed by fructose-bisphosphate aldolase, class I: BJB15x_010990.
Step 8: D-Fructose 1,6-bisphosphate => D-Fructose 6-phosphate. D-Fructose 1,6-bisphosphate + H2O <=> D-Fructose 6-phosphate + Orthophosphate (R00762, EC 3.1.3.11). Catalysed by fructose-1,6-bisphosphatase II / sedoheptulose-1,7-bisphosphatase: BJB15x_005090.

[Further reactions]
  alpha-D-Glucose 6-phosphate <=> D-Fructose 6-phosphate (R13199, EC 5.3.1.9). Catalysed by glucose-6-phosphate isomerase: BJB15x_001210.
  alpha-D-Glucose 6-phosphate <=> beta-D-Glucose 6-phosphate (R02739, EC 5.3.1.9). Catalysed by glucose-6-phosphate isomerase: BJB15x_001210.
  alpha-D-Glucose 6-phosphate <=> beta-D-Fructose 6-phosphate (R02740, EC 5.3.1.9). Catalysed by glucose-6-phosphate isomerase: BJB15x_001210.
  Pyruvate <=> Phosphoenolpyruvate. ATP + Pyruvate + Orthophosphate <=> AMP + Phosphoenolpyruvate + Diphosphate (R00206, EC 2.7.9.1). Catalysed by pyruvate, orthophosphate dikinase: BJB15x_002280.
  Acetaldehyde <=> Acetate. Acetaldehyde + NAD+ + H2O <=> Acetate + NADH + H+ (R00710, EC 1.2.1.3). Catalysed by aldehyde dehydrogenase (NAD+): BJB15x_001000.
  D-Glucose 1-phosphate <=> alpha-D-Glucose 6-phosphate (R00959, EC 5.4.2.2). Catalysed by phosphoglucomutase: BJB15x_010070.

[Modules complete in this genome]
  Pyruvate oxidation, pyruvate => acetyl-CoA (M00307)
